Alternate Carbon metabolism in Salmonella enterica subsp. enterica serovar Typhimurium str. LT2
Subsystem of salty-1119-2201-3+ (johnmay/metingear), a genome-scale metabolic model of Salmonella enterica subsp. enterica serovar Typhimurium str. LT2. It holds 3 reactions and 3 genes.

- ATP + 2-Deoxy-5-keto-D-gluconic acid -> ADP + H + 2-Deoxy-5-keto-D-gluconic acid 6-phosphate in the cytosol. 2-Deoxy-5-Keto-D-gluconate kinase (EC 2.7.1.92), encoded by STM4420.
- 2-Deoxy-5-keto-D-gluconic acid 6-phosphate -> Dihydroxyacetone-phosphate + Malonate semialdehyde in the cytosol. 2-Deoxy-5-keto-D-gluconate 6-phosphate aldolase (EC 4.1.2.29), no gene assigned.
- 2,4-Dihydroxyhept-2-enedioate -> Succinic-semialdehyde + Pyruvate in the cytosol. 2,4-dihydroxyhept-2-ene-1,7-dioic acid aldolase (EC 4.1.2, 4.1.2.52), encoded by hpaI and STM2289.

Genes: STM4420, hpaI, STM2289